Path2Models BMID000000142048: Biosynthesis of unsaturated fatty acids
Organism: Haemophilus influenzae (strain PittEE)
8 reactions and 10 genes.
The model assigns no subsystems; reactions are grouped by the KEGG pathway of their KEGG reaction, so a group may be only a fragment of its pathway. Arrows are two-way because the pipeline did not curate directions.

1. R07765, EC 1.3.1.93
   H(+) + NADH(2-) + (2E)-Octadecenoyl-[acp] ⇌ Octadecanoyl-[acyl-carrier protein] + NAD(+)  (intracellular)
   Genes: CGSHiEE_03375
   KEGG R07765

2. R07764, EC 4.2.1.134
   H2O + (2E)-Octadecenoyl-[acp] ⇌ 3-Hydroxyoctadecanoyl-[acp]  (intracellular)
   Genes: CGSHiEE_06770
   KEGG R07764

3. R07763, EC 1.1.1.100
   H(+) + 3-Oxostearoyl-[acp] + NADPH ⇌ 3-Hydroxyoctadecanoyl-[acp] + NADP(+)  (intracellular)
   Genes: CGSHiEE_02510
   KEGG R07763

4. R07759, EC 1.1.1.-, 1.1.1.211, 1.1.1.330
   H(+) + 3-oxooctadecanoyl-CoA(4-) + NADPH ⇌ 3-hydroxyoctadecanoyl-CoA(4-) + NADP(+)  (intracellular)
   Genes: CGSHiEE_02510
   KEGG R07759

5. R07762, EC 2.3.1.179, 2.3.1.199, 2.3.1.41
   CO(2) + 3-Oxostearoyl-[acp] + holo-[acyl-carrier protein] ⇌ carboxyacetyl-[acyl-carrier protein] + palmitoyl-[acyl-carrier protein]  (intracellular)
   Genes: CGSHiEE_05245
   KEGG R07762

6. Palmitoyl-CoA hydrolase, EC 3.1.2.2, 3.1.2.22
   H2O + palmitoyl-CoA ⇌ H(+) + palmitate + CoA  (intracellular)
   Genes: CGSHiEE_07925 or CGSHiEE_02910 or CGSHiEE_01050 or CGSHiEE_03310 or MetaCyc_GJDD_310_MONOMER or MetaCyc_GJDD_311_MONOMER
   KEGG R01274

7. Stearoyl-CoA hydrolase, EC 3.1.2.2, 3.1.2.20
   H2O + stearoyl-CoA(4-) ⇌ H(+) + CoA + stearate  (intracellular)
   Genes: CGSHiEE_02910
   KEGG R08174

8. Oleoyl-CoA hydrolase, EC 3.1.2.-, 3.1.2.2, 3.1.2.20
   H2O + oleoyl-CoA(4-) ⇌ H(+) + CoA + oleate  (intracellular)
   Genes: CGSHiEE_02910
   KEGG R08176

Genes: CGSHiEE_03375, CGSHiEE_06770, CGSHiEE_02510, CGSHiEE_05245, CGSHiEE_07925, CGSHiEE_02910, CGSHiEE_01050, CGSHiEE_03310, MetaCyc_GJDD_310_MONOMER, MetaCyc_GJDD_311_MONOMER